One subsystem of 1744.0 (lanl/friendlyNets), a genome-scale metabolic model of Propionibacterium freudenreichii: 14 reactions and 14 genes.
The model file names no subsystems; reactions are grouped by the subsystem or pathway that their identifiers have in BiGG, VMH, KEGG or MetaCyc, so a group may be only a fragment of its pathway.

reaction | equation | compartment | EC | gene rule | PMID
Nicotinamide amidohydrolase | Nicotinamide + H2O -> Niacin + NH3 | cytosol | 3.5.1.19, 3.5.1.4 | WP_013162128.1 | -
nicotinic acid mononucleotide pyrophosphorylase | H2O + ATP + PRPP + Niacin -> ADP + Phosphate + PPi + H+ + Nicotinate ribonucleotide | cytosol | 2.4.2.11, 6.3.4.21 | WP_013160671.1 | -
Nicotinate D-ribonucleotide phosphohydrolase | Nicotinate ribonucleotide + H2O -> Nicotinate D-ribonucleoside + Phosphate | cytosol | 3.1.3.5 | WP_036941723.1 | -
Nicotinamide-D-ribonucleotide amidohydrolase | Nicotinamide ribonucleotide + H2O <-> NH3 + Nicotinate ribonucleotide | cytosol | 3.5.1.42 | WP_036941249.1 | -
ATP:nicotinamide-nucleotide adenylyltransferase | ATP + Nicotinate ribonucleotide <-> Deamido-NAD + PPi | cytosol | 2.7.7.1, 2.7.7.18 | WP_013160762.1 | -
deamido-NAD+:ammonia ligase (AMP-forming) | ATP + NH3 + Deamido-NAD -> NAD + PPi + AMP + 2 H+ | cytosol | 6.3.1.5, 6.3.5.1 | WP_013162121.1 | -
Nicotinate D-ribonucleotide:diphosphate phosphoribosyltransferase | PPi + Nicotinate ribonucleotide <-> PRPP + Niacin | cytosol | 2.4.2.11 | WP_013160671.1 | -
Nicotinate-nucleotide:pyrophosphate phosphoribosyltransferase (carboxylating) | H+ + PRPP + Quinolinate -> CO2 + PPi + Nicotinate ribonucleotide | cytosol | 2.4.2.19 | WP_013160828.1 | -
NAD+ phosphohydrolase | H2O + NAD -> AMP + 2 H+ + Nicotinamide ribonucleotide | cytosol | 3.6.1.22, 3.6.1.9 | WP_013160890.1 | -
ATP:nicotinamide-nucleotide adenylyltransferase | ATP + Nicotinamide ribonucleotide -> NAD + PPi | cytosol | 2.7.7.1, 2.7.7.18 | WP_013160762.1 | -
NADPH:NAD+ oxidoreductase (B-specific) | NAD + NADPH <-> NADH + NADP | cytosol | 1.6.1.1, 1.6.1.2, 1.6.1.3 | WP_013161989.1 or WP_013161990.1 or WP_013161990.1 | -
ATP:NAD+ 2'-phosphotransferase | ATP + NAD -> NADP + ADP + H+ | cytosol | 2.7.1.23 | WP_013161252.1 | -
L-aspartate:oxygen oxidoreductase | O2 + L-Aspartate -> H2O2 + H+ + Iminoaspartate | cytosol | 1.4.3.16 | WP_269889615.1 or WP_172664070.1 | -
glycerone phosphate:iminosuccinate alkyltransferase (cyclizing) | Iminoaspartate + Glycerone-phosphate -> Quinolinate + 2 H2O + Phosphate | cytosol | 2.5.1.72 | WP_013160830.1 | -

Genes: WP_013160830.1, WP_036941723.1, WP_036941249.1, WP_013160828.1, WP_013162128.1, WP_013160762.1, WP_013160671.1, WP_013160890.1, WP_013161989.1, WP_013161990.1, WP_013161252.1, WP_269889615.1, WP_172664070.1, WP_013162121.1

Subsystem: Nicotinate and nicotinamide metabolism